AGORA2 Enterococcus faecalis ERV93: Tryptophan metabolism
Organism: Enterococcus faecalis ERV93
6 reactions and 5 genes.

1. 3-Hydroxykynurenamine Decarboxy-Lyase (3HXKYNDCL), EC 1.1.1.59
   3-hydroxy-L-kynurenine + H+ -> 3-Hydroxykynurenamine + CO2  (cytosol)
   Genes: WP_002355939.1

2. Acetyl Coenzyme A C-Acetyltransferase (ACACT1r), EC 2.3.1.9
   2 Acetyl-CoA <-> Acetoacetyl-CoA + CoA  (cytosol)

3. 5-(2-Formylethyl)-4,6-dihydroxypicolinate: NADP+ Oxidoreductase (FEDHPNTOR)
   5-(beta-Formylethyl)-4,6-dihydroxypicolinate + H2O + NADP+ <-> 5-(beta-Carboxyethyl)-4,6-dihydroxypicolinate + 2 H+ + NADPH  (cytosol)
   Genes: WP_002382160.1 or HMPREF1343_RS08920

4. 5-(2-Formylethyl)-4,6-dihydroxypicolinate: NAD+ Oxidoreductase (FEDHPOR)
   5-(beta-Formylethyl)-4,6-dihydroxypicolinate + H2O + NAD+ <-> 5-(beta-Carboxyethyl)-4,6-dihydroxypicolinate + 2 H+ + NADH  (cytosol)
   Genes: HMPREF1343_RS08920 or WP_002382160.1

5. 3-Hydroxyanthranilate carboxylyase (HACL)
   3-hydroxyanthranilate <-> 2-Aminophenol + CO2  (cytosol)
   Genes: WP_002355939.1

6. Catalase (HMR_4227), EC 1.11.1.6
   2 3-hydroxyanthranilate + 4 O2 -> Cinnavalininate + 2 Hydrogen peroxide + 4 H+ + 2 superoxide  (cytosol)
   Genes: WP_002379460.1 or HMPREF1343_RS10835

Genes: WP_002355939.1, WP_002382160.1, HMPREF1343_RS08920, WP_002379460.1, HMPREF1343_RS10835